Path2Models BMID000000142191: Biotin metabolism
Organism: Neisseria gonorrhoeae TCDC-NG08107
15 reactions and 13 genes.
The model assigns no subsystems; reactions are grouped by the KEGG pathway of their KEGG reaction, so a group may be only a fragment of its pathway. Arrows are two-way because the pipeline did not curate directions.

- 3 H(+) + dethiobiotin(1-) + ADP + phosphate <=> 7,8-diaminononanoate cation + CO(2) + ATP in the intracellular. 7,8-Diaminononanoate:carbon-dioxide cyclo-ligase (EC 6.3.3.3), encoded by NGTW08_0344.
- H(+) + L-alanine zwitterion + pimeloyl-CoA(5-) <=> 8-amino-7-oxononanoic acid zwitterion + CoA + CO(2) in the intracellular. 6-Carboxyhexanoyl-CoA:L-alanine C-carboxyhexanoyltransferase (decarboxylating) (EC 2.3.1.47), encoded by NGTW08_1378.
- 8-amino-7-oxononanoic acid zwitterion + S-adenosyl-L-methionine <=> 7,8-diaminononanoate cation + S-adenosyl-4-methylthio-2-oxobutanoate in the intracellular. S-Adenosyl-L-methionine:8-amino-7-oxononanoate aminotransferase (EC 2.6.1.62), encoded by NGTW08_0343.
- 8-amino-7-oxononanoic acid zwitterion + CO(2) + holo-[acyl-carrier protein] <=> Pimelyl-[acyl-carrier protein] + L-alanine zwitterion in the intracellular. RXN-11484.c (EC 2.3.1.47), encoded by NGTW08_1378.
- Pimelyl-[acyl-carrier protein] + methanol <=> Pimelyl-[acyl-carrier protein] methyl ester + H2O in the intracellular. pimelyl-[acyl-carrier protein] methyl ester hydrolase (EC 3.1.1.85), encoded by NGTW08_1691 or NGTW08_1377.
- H(+) + NADPH + Enoylpimeloyl-[acp] methyl ester <=> Pimelyl-[acyl-carrier protein] methyl ester + NADP(+) in the intracellular. pimelyl-[acyl-carrier protein]-methyl-ester:NADP+ oxidoreductase (EC 1.3.1.10), encoded by NGTW08_1627.
- H(+) + NADPH + 3-Ketoglutaryl-[acp] methyl ester <=> NADP(+) + 3-Hydroxyglutaryl-[acp] methyl ester in the intracellular. 3-hydroxyglutaryl-[acp]-methyl-ester:NADP+ oxidoreductase (EC 1.1.1.100), encoded by NGTW08_1245 or NGTW08_2149.
- H2O + Enoylglutaryl-[acp] methyl ester <=> 3-Hydroxyglutaryl-[acp] methyl ester in the intracellular. 3-hydroxyglutaryl-[acp]-methyl-ester hydro-lyase (EC 4.2.1.59), encoded by NGTW08_1996.
- H(+) + NADPH + Enoylglutaryl-[acp] methyl ester <=> NADP(+) + Glutaryl-[acp] methyl ester in the intracellular. glutaryl-[acp]-methyl-ester:NADP+ oxidoreductase (EC 1.3.1.10), encoded by NGTW08_1627.
- CO(2) + holo-[acyl-carrier protein] + 3-Ketopimeloyl-[acp] methyl ester <=> carboxyacetyl-[acyl-carrier protein] + Glutaryl-[acp] methyl ester in the intracellular. glutaryl-[acp]-methyl-ester:malonyl-[acyl-carrier protein] C-acyltransferase (decarboxylating) (EC 2.3.1.179, 2.3.1.41), encoded by NGTW08_1246 or NGTW08_2039.
- H(+) + S-adenosyl-L-homocysteine + Malonyl-[acp] methyl ester <=> S-adenosyl-L-methionine + carboxyacetyl-[acyl-carrier protein] in the intracellular. S-adenosyl-L-methionine:malonyl-CoA O-methyltransferase (EC 2.1.1.197), encoded by NGTW08_1376.
- 2 H(+) + dethiobiotin(1-) + 2 S-adenosyl-L-methionine + 2 e(-) + a sulfur acceptor <=> biotin + 2 5'-deoxyadenosine + 2 L-methionine zwitterion in the intracellular. dethiobiotin:sulfur sulfurtransferase (EC 2.8.1.6), encoded by NGTW08_0804.
- CO(2) + holo-[acyl-carrier protein] + 3-Ketoglutaryl-[acp] methyl ester <=> carboxyacetyl-[acyl-carrier protein] + Malonyl-[acp] methyl ester in the intracellular. malonyl-[acyl-carrier protein]-methyl-ester:malonyl-[acyl-carrier protein] C-acyltransferase (EC 2.3.1.179, 2.3.1.41), encoded by NGTW08_1246 or NGTW08_2039.
- H(+) + NADPH + 3-Ketopimeloyl-[acp] methyl ester <=> NADP(+) + 3-Hydroxypimeloyl-[acp] methyl ester in the intracellular. 3-hydroxypimeloyl-[acp]-methyl-ester:NADP+ oxidoreductase (EC 1.1.1.100), encoded by NGTW08_1245 or NGTW08_2149.
- H2O + Enoylpimeloyl-[acp] methyl ester <=> 3-Hydroxypimeloyl-[acp] methyl ester in the intracellular. 3-hydroxypimeloyl-[acp]-methyl-ester hydro-lyase (EC 4.2.1.59), encoded by NGTW08_1996.

Genes: NGTW08_0804, NGTW08_0344, NGTW08_0343, NGTW08_1378, NGTW08_1691, NGTW08_1377, NGTW08_1376, NGTW08_1245, NGTW08_2149, NGTW08_1996, NGTW08_1627, NGTW08_1246, NGTW08_2039